KBase model GCF_000012665.1: Pyruvate metabolism
Organism: Oleidesulfovibrio alaskensis G20
5 reactions and 12 genes.
The model file names no subsystems; reactions are grouped by the subsystem or pathway that their identifiers have in BiGG, VMH, KEGG or MetaCyc, so a group may be only a fragment of its pathway.

1. Acetyl phosphate phosphohydrolase (rxn00227_c0), EC 3.6.1.7
   H2O + Acetylphosphate -> Phosphate + Acetate + H+  (cytosol)
   Genes: DDE_RS09965
   KEGG R00317

2. (R)-S-Lactoylglutathione hydrolase (rxn01274_c0), EC 3.1.2.6
   H2O + (R)-S-Lactoylglutathione -> GSH + H+ + D-Lactate  (cytosol)
   Genes: DDE_RS03520
   KEGG R01736

3. Acetyl-CoA:formate C-acetyltransferase (rxn00157_c0), EC 2.3.1.54
   Acetyl-CoA + Formate <-> CoA + Pyruvate  (cytosol)
   Genes: (DDE_RS14045 and DDE_RS15085 and DDE_RS05725 and DDE_RS13970) or (DDE_RS14040 and DDE_RS15080 and DDE_RS05720)
   KEGG R00212

4. (S)-Malate:NADP+ oxidoreductase(oxaloacetate-decarboxylating) (rxn00161_c0), EC 1.1.1.40
   NADP + L-Malate <-> NADPH + CO2 + Pyruvate  (cytosol)
   Genes: DDE_RS05635 and DDE_RS16705
   KEGG R00216

5. acetyl-CoA:glyoxylate C-acetyltransferase (thioester-hydrolysing, carboxymethyl-forming) (rxn00330_c0), EC 2.3.3.9, 4.1.3.2
   H2O + Acetyl-CoA + Glyoxalate -> CoA + H+ + L-Malate  (cytosol)
   Genes: DDE_RS05310
   KEGG R00472

Genes: DDE_RS09965, DDE_RS05635, DDE_RS16705, DDE_RS03520, DDE_RS14045, DDE_RS15085, DDE_RS05725, DDE_RS13970, DDE_RS14040, DDE_RS15080, DDE_RS05720, DDE_RS05310